RNA degradation - Bdellovibrio sp. ZAP7
KEGG pathway bdz03018
Organism: Bdellovibrio sp. ZAP7 (Prokaryotes > Bacteria > Bdellovibrionota > Bdellovibrio)
Projected from a reference pathway through KEGG orthologs, so not all of it need apply to this organism.
Class: Genetic Information Processing > Folding, sorting and degradation

[Genes]
  DOM22_17885: ATP-dependent helicase [K03732; EC 5.6.2.7]
  DOM22_16255: phosphopyruvate hydratase [K01689; EC 4.2.1.11]
  pnp (DOM22_08245): polyribonucleotide nucleotidyltransferase [K00962; EC 2.7.7.8]
  DOM22_01465: ATP-dependent helicase [K11927; EC 5.6.2.7]
  DOM22_01605: ATP-dependent helicase [K11927; EC 5.6.2.7]
  DOM22_07360: ATP-dependent helicase [K11927; EC 5.6.2.7]
  DOM22_17030: ATP-dependent helicase [K11927; EC 5.6.2.7]
  rnr (DOM22_01970): ribonuclease R [K12573; EC 3.1.13.1]
  DOM22_07590: ATP-dependent RNA helicase [K05592; EC 5.6.2.7]
  DOM22_15335: ATP-dependent DNA helicase RecQ [K03654; EC 5.6.2.4]
  DOM22_18520: ATP-dependent DNA helicase RecQ [K03654; EC 5.6.2.4]
  rho (DOM22_00300): transcription termination factor Rho [K03628]
  DOM22_11740: ribonuclease Y [K18682; EC 3.1.-.-]
  rny (DOM22_14450): ribonuclease Y [K18682; EC 3.1.-.-]
  pfkA (DOM22_17550): 6-phosphofructokinase [K00850; EC 2.7.1.11]
  DOM22_06840: molecular chaperone DnaK [K04043]
  groL (DOM22_00575): chaperonin GroEL [K04077; EC 5.6.1.7]
  ppk1 (DOM22_15265): polyphosphate kinase 1 [K00937; EC 2.7.4.1]
  ppk2 (DOM22_07275): polyphosphate kinase 2 [K22468; EC 2.7.4.34]
  DOM22_11430: CCA tRNA nucleotidyltransferase [K00970; EC 2.7.7.19]
  DOM22_17895: poly(A) polymerase [K00970; EC 2.7.7.19]
